De Novo Triacylglycerol Biosynthesis TG(i-20:0/17:0/a-15:0) (SMP0040025, PW040929)

Organism: Homo sapiens
Category: Metabolic

Steps
1. NADH + Dihydroxyacetone phosphate + Hydrogen Ion => NAD + Glycerol 3-phosphate; enzyme: Glycerol-3-phosphate dehydrogenase [NAD(+)], cytoplasmic (GPD1)
2. Isoeicosanoyl-CoA + Glycerol 3-phosphate => Coenzyme A + LPA(i-20:0/0:0); enzyme: Glycerol-3-phosphate acyltransferase 1, mitochondrial (GPAM)
3. Heptadecanoyl-CoA + LPA(i-20:0/0:0) => Coenzyme A + PA(i-20:0/17:0); enzyme: 1-acyl-sn-glycerol-3-phosphate acyltransferase alpha (AGPAT1)
4. Water + PA(i-20:0/17:0) => DG(i-20:0/17:0/0:0) + Phosphate; enzyme: Phosphatidate phosphatase LPIN1 (LPIN1)
5. Anteisopentadecanoyl-CoA + DG(i-20:0/17:0/0:0) => Coenzyme A + TG(i-20:0/17:0/a-15:0); enzyme: Diacylglycerol O-acyltransferase 1 (DGAT1)

Linked pathways
Glycolysis via Dihydroxyacetone phosphate

Proteins
Glycerol-3-phosphate acyltransferase 1, mitochondrial (GPAM, Q9HCL2); Glycerol-3-phosphate dehydrogenase [NAD(+)], cytoplasmic (GPD1, P21695); 1-acyl-sn-glycerol-3-phosphate acyltransferase alpha (AGPAT1, Q99943); Diacylglycerol O-acyltransferase 1 (DGAT1, O75907); Phosphatidate phosphatase LPIN1 (LPIN1, Q14693)

Metabolites
Anteisopentadecanoyl-CoA; Coenzyme A; DG(i-20:0/17:0/0:0); Dihydroxyacetone phosphate; Glycerol 3-phosphate; Heptadecanoyl-CoA; Hydrogen Ion; Isoeicosanoyl-CoA; LPA(i-20:0/0:0); NAD; NADH; PA(i-20:0/17:0); Phosphate; TG(i-20:0/17:0/a-15:0); Water

Summary
A triglyceride (TG, triacylglycerol, TAG, or triacylglyceride) is an ester derived from glycerol and three fatty acids. Triglycerides are the main constituents of body fat in humans and other animals, as well as vegetable fat. They are also present in the blood to enable the bidirectional transference of adipose fat and blood glucose from the liver, and are a major component of human skin oils. (Wikipedia) De novo biosynthesis of triglycerides is also known as the phosphatidic acid pathway, and it is mainly associated with the liver and adipose tissue. All membrane-localized enzymes are coloured dark green in the image. First, dihydroxyacetone phosphate (or glycerone phosphate) from glycolysis is used by the cytosolic enzyme glycerol-3-phosphate dehydrogenase [NAD(+)] to synthesize sn-glycerol 3-phosphate. Second, the mitochondrial outer membrane enzyme glycerol-3-phosphate acyltransferase esterifies an acyl-group to the sn-1 position of sn-glycerol 3-phosphate to form 1-acyl-sn-glycerol 3-phosphate (lysophosphatidic acid or LPA). The next three steps are localized to the endoplasmic reticulum membrane. The enzyme 1-acyl-sn-glycerol-3-phosphate acyltransferase converts LPA into phosphatidic acid (1,2-diacyl-sn-glycerol 3-phosphate) by esterifying an acyl-group to the sn-2 position of the glycerol backbone. Next, magnesium-dependent phosphatidate phosphatase catalyzes the conversion of phosphatidic acid into diacylglycerol. Last, the enzyme diacylglycerol O-acyltransferase synthesizes triacylglycerol from diacylglycerol and a fatty acyl-CoA.

References
PMID 18238778, PMID 21873652, PMID 16214399, PMID 8944226, PMID 24549054, PMID 7772607, PMID 14702039, PMID 17974005